One subsystem of Path2Models BMID000000140768, a genome-scale metabolic model of Streptomyces griseus subsp. griseus (strain JCM 4626 / NBRC 13350): 24 reactions and 18 genes.
The model assigns no subsystems; reactions are grouped by the KEGG pathway of their KEGG reaction, so a group may be only a fragment of its pathway. Arrows are two-way because the pipeline did not curate directions.

reaction | equation | compartment | EC | gene rule | PMID
R03898 | H2O + citraconate(2-) <-> D-erythro-3-methylmalate(2-) | intracellular | 4.2.1.35 | SGR_1928 or SGR_1929 | -
(2R,3S)-3-methylmalate:NAD+ oxidoreductase | NADH(2-) + CO(2) + 2-oxobutanoate <-> D-erythro-3-methylmalate(2-) + NAD(+) | intracellular | 1.1.1.85, 1.1.1.n5 | SGR_1983 | -
L-Valine:NAD+ oxidoreductase(deaminating) | H(+) + NADH(2-) + NH4(+) + 3-methyl-2-oxobutanoate <-> L-valine zwitterion + H2O + NAD(+) | intracellular | 1.4.1.23, 1.4.1.9 | SGR_3880 or SGR_1982 or SGR_2554 or SGR_5548 or SGR_5991 | -
3-Isopropylmalate:NAD+ oxidoreductase | H(+) + NADH(2-) + (2S)-2-isopropyl-3-oxosuccinate(2-) <-> NAD(+) + (2R,3S)-3-isopropylmalate(2-) | intracellular | 1.1.1.85 | SGR_1983 | -
3-Isopropylmalate hydro-lyase | (2R,3S)-3-isopropylmalate(2-) <-> 2-isopropylmaleate(2-) + H2O | intracellular | 4.2.1.33 | SGR_1928 or SGR_1929 | -
2-Isopropylmalate hydro-lyase | (2S)-2-isopropylmalate(2-) <-> 2-isopropylmaleate(2-) + H2O | intracellular | 4.2.1.33 | SGR_1928 or SGR_1929 | -
L-leucine:NAD+ oxidoreductase (deaminating) | H(+) + NADH(2-) + NH4(+) + 4-methyl-2-oxopentanoate <-> L-leucine zwitterion + H2O + NAD(+) | intracellular | 1.4.1.9 | SGR_1982 or SGR_5991 | -
L-Leucine:2-oxoglutarate aminotransferase | 4-methyl-2-oxopentanoate + L-glutamate <-> L-leucine zwitterion + 2-oxoglutarate | intracellular | 2.6.1.42, 2.6.1.6, 2.6.1.67 | SGR_1982 or SGR_5991 | -
L-Valine:2-oxoglutarate aminotransferase | 3-methyl-2-oxobutanoate + L-glutamate <-> L-valine zwitterion + 2-oxoglutarate | intracellular | 2.6.1.42, 2.6.1.6 | SGR_1982 or SGR_5991 or SGR_2554 or SGR_3880 or SGR_5548 | -
L-Isoleucine:2-oxoglutarate aminotransferase | 2-oxoglutarate + L-isoleucine zwitterion <-> (S)-3-methyl-2-oxovalerate + L-glutamate | intracellular | 2.6.1.42, 2.6.1.67 | SGR_1982 or SGR_5991 | -
(R)-2,3-Dihydroxy-3-methylpentanoate hydro-lyase | H2O + (S)-3-methyl-2-oxovalerate <-> (2R,3R)-2,3-dihydroxy-3-methylpentanoate | intracellular | 4.2.1.9 | SGR_209 or SGR_4135 | -
(R)-2,3-Dihydroxy-3-methylpentanoate:NADP+ oxidoreductase (isomerizing) | H(+) + (R)-3-hydroxy-3-methyl-2-oxopentanoate + NADPH <-> (2R,3R)-2,3-dihydroxy-3-methylpentanoate + NADP(+) | intracellular | 1.1.1.86 | SGR_1998 | -
(R)-2,3-Dihydroxy-3-methylbutanoate:NADP+ oxidoreductase (isomerizing) | H(+) + 3-hydroxy-3-methyl-2-oxobutanoate + NADPH <-> NADP(+) + 2,3-dihydroxy-3-methylbutanoate | intracellular | 1.1.1.86 | SGR_1998 | -
2,3-Dihydroxy-3-methylbutanoate hydro-lyase | 2,3-dihydroxy-3-methylbutanoate <-> H2O + 3-methyl-2-oxobutanoate | intracellular | 4.2.1.9 | SGR_209 or SGR_4135 | -
acetyl-CoA:3-methyl-2-oxobutanoate C-acetyltransferase (thioester-hydrolysing, carboxymethyl-forming) | H2O + acetyl-CoA(4-) + 3-methyl-2-oxobutanoate <-> H(+) + CoA + (2S)-2-isopropylmalate(2-) | intracellular | 2.3.3.13, 4.1.3.12 | SGR_1979 or SGR_5012 | -
L-Valine:pyruvate aminotransferase | 3-methyl-2-oxobutanoate + L-alanine zwitterion <-> L-valine zwitterion + pyruvate | intracellular | 2.6.1.66 | SGR_2554 or SGR_5548 or SGR_1982 or SGR_3880 or SGR_5991 | -
pyruvate:2-oxobutanoate acetaldehydetransferase (decarboxylating) | H(+) + 2-oxobutanoate + pyruvate <-> (S)-2-hydroxy-2-ethyl-3-oxobutanoate + CO(2) | intracellular | 2.2.1.6, 4.1.3.18 | SGR_1999 or SGR_2000 or SGR_4789 or SGR_6206 | -
(S)-2-Aceto-2-hydroxybutanoate:NADP+ oxidoreductase (isomerizing) | (S)-2-hydroxy-2-ethyl-3-oxobutanoate <-> (R)-3-hydroxy-3-methyl-2-oxopentanoate | intracellular | 1.1.1.86, 5.4.99.3 | SGR_1998 | -
pyruvate:pyruvate acetaldehydetransferase (decarboxylating) | H(+) + 2 pyruvate <-> CO(2) + 2-acetyllactate | intracellular | 2.2.1.6, 4.1.3.18 | SGR_1999 or SGR_2000 or SGR_4789 or SGR_6206 | -
2-Acetolactate methylmutase | 3-hydroxy-3-methyl-2-oxobutanoate <-> 2-acetyllactate | intracellular | 1.1.1.86, 5.4.99.3 | SGR_1998 | -
R01652 | H(+) + (2S)-2-isopropyl-3-oxosuccinate(2-) <-> CO(2) + 4-methyl-2-oxopentanoate | intracellular | 1.1.1.85 | SGR_1983 | -
L-Isoleucine:NAD+ oxidoreductase(deaminating) | H2O + L-isoleucine zwitterion + NAD(+) <-> H(+) + NADH(2-) + NH4(+) + (S)-3-methyl-2-oxovalerate | intracellular | 1.4.1.9 | SGR_1982 or SGR_5991 | -
L-threonine ammonia-lyase (2-oxobutanoate-forming) | NH4(+) + 2-oxobutanoate <-> L-threonine zwitterion | intracellular | 4.3.1.19 | SGR_2568 | -
(R)-2-Methylmalate hydro-lyase | H2O + citraconate(2-) <-> D-citramalate(2-) | intracellular | 4.2.1.35 | SGR_1928 or SGR_1929 | -

Genes: SGR_2568, SGR_1982, SGR_5991, SGR_2554, SGR_3880, SGR_5548, SGR_1928, SGR_1929, SGR_1983, SGR_1998, SGR_1979, SGR_5012, SGR_209, SGR_4135, SGR_1999, SGR_2000, SGR_4789, SGR_6206

Subsystem: Valine, leucine and isoleucine biosynthesis